Path2Models BMID000000142458: Propanoate metabolism
Organism: Propionibacterium acnes ATCC 11828
16 reactions and 15 genes.
The model assigns no subsystems; reactions are grouped by the KEGG pathway of their KEGG reaction, so a group may be only a fragment of its pathway. Arrows are two-way because the pipeline did not curate directions.

- H2O + acryloyl-CoA(4-) ⇌ 3-hydroxypropanoyl-CoA(4-) in the intracellular. 3-Hydroxypropionyl-CoA hydro-lyase (EC 4.2.1.116, 4.2.1.17), encoded by TIIST44_02280.
- H(+) + ATP + propionate ⇌ diphosphate(3-) + propanoyl-AMP(1-) in the intracellular. ATP:propanoate adenylyltransferase (EC 2.8.3.1, 6.2.1.1, 6.2.1.17), encoded by TIIST44_10100 or TIIST44_10105.
- H(+) + AMP + propionyl-CoA(4-) ⇌ CoA + propanoyl-AMP(1-) in the intracellular. Propionyladenylate:CoA propionyltransferase (EC 6.2.1.1, 6.2.1.17), encoded by TIIST44_10100 or TIIST44_10105.
- H(+) + malonyl-CoA(5-) + NADPH ⇌ CoA + 3-oxopropanoate + NADP(+) in the intracellular. 3-oxopropanoate:NADP+ oxidoreductase (CoA-malonylating) (EC 1.2.1.-, 1.2.1.18, 1.2.1.75), encoded by TIIST44_07050.
- CoA + 3-oxopropanoate + NAD(+) ⇌ NADH(2-) + CO(2) + acetyl-CoA(4-) in the intracellular. 3-Oxopropanoate:NAD+ oxidoreductase (decarboxylating, CoA-acetylating) (EC 1.2.1.-, 1.2.1.18, 1.2.1.27), encoded by TIIST44_07050.
- CO(2) + acetyl-CoA(4-) + NADPH ⇌ CoA + 3-oxopropanoate + NADP(+) in the intracellular. 3-Oxopropanoate:NADP+ oxidoreductase (decarboxylating, CoA-acetylating) (EC 1.2.1.-, 1.2.1.18), encoded by TIIST44_07050.
- H(+) + malonyl-CoA(5-) + ADP + phosphate ⇌ acetyl-CoA(4-) + ATP + bicarbonate in the intracellular. Acetyl-CoA:carbon-dioxide ligase (ADP-forming) (EC 6.4.1.2), encoded by TIIST44_01415.
- H(+) + (S)-methylmalonyl-CoA(5-) + ADP + phosphate ⇌ ATP + bicarbonate + propionyl-CoA(4-) in the intracellular. Propanoyl-CoA:carbon-dioxide ligase (ADP-forming) (EC 6.4.1.3), encoded by TIIST44_01355.
- CoA + NAD(+) + (S)-methylmalonate semialdehyde ⇌ NADH(2-) + CO(2) + propionyl-CoA(4-) in the intracellular. (S)-Methylmalonate semialdehyde:NAD+ oxidoreductase (CoA-propanoylating) (EC 1.2.1.27), encoded by TIIST44_07050.
- H(+) + NADH(2-) + propionyl-CoA(4-) ⇌ CoA + NAD(+) + propanal in the intracellular. propanal:NAD+ oxidoreductase (CoA-acylating) (EC 1.2.1.10, 1.2.1.27), encoded by TIIST44_01525.
- H(+) + NADH(2-) + (R)-methylmalonyl-CoA(5-) ⇌ CoA + NAD(+) + (S)-methylmalonate semialdehyde in the intracellular. 3-Oxopropanoate:NAD+ oxidoreductase (decarboxylating, CoA-acetylating) (EC 1.2.1.18), encoded by TIIST44_07050.
- H(+) + NADH(2-) + 2-oxobutanoate ⇌ 2-hydroxybutyrate + NAD(+) in the intracellular. 2-Hydroxybutyrate:NAD+ oxidoreductase (EC 1.1.1.27), encoded by TIIST44_02555 or TIIST44_04665 or TIIST44_10215.
- ADP + phosphate + succinyl-CoA(5-) ⇌ CoA + succinate(2-) + ATP in the intracellular. Succinate:CoA ligase (ADP-forming) (EC 6.2.1.4, 6.2.1.5), encoded by TIIST44_01590 or TIIST44_01595.
- H(+) + CoA + succinate(2-) + GTP ⇌ GDP(2-) + phosphate + succinyl-CoA(5-) in the intracellular. Succinate:CoA ligase (GDP-forming) (EC 6.2.1.4), encoded by TIIST44_01590 or TIIST44_01595.
- succinyl-CoA(5-) ⇌ (R)-methylmalonyl-CoA(5-) in the intracellular. (R)-Methylmalonyl-CoA CoA-carbonylmutase (EC 5.4.99.2), encoded by TIIST44_11475 or TIIST44_11480.
- (R)-methylmalonyl-CoA(5-) ⇌ (S)-methylmalonyl-CoA(5-) in the intracellular. Methylmalonyl-CoA epimerase (EC 5.1.99.1), encoded by TIIST44_09120.

Genes: TIIST44_01590, TIIST44_01595, TIIST44_11475, TIIST44_11480, TIIST44_09120, TIIST44_01355, TIIST44_07050, TIIST44_02280, TIIST44_01525, TIIST44_10100, TIIST44_10105, TIIST44_02555, TIIST44_04665, TIIST44_10215, TIIST44_01415